One subsystem of Bifidobacterium bifidum NCIMB 41171 (cgj-tang/MAMBO_MCMC_run), a genome-scale metabolic model of Bifidobacterium bifidum NCIMB 41171: 4 reactions and 5 genes.
The model file names no subsystems; reactions are grouped by the subsystem or pathway that their identifiers have in BiGG, VMH, KEGG or MetaCyc, so a group may be only a fragment of its pathway.

1. fatty-acid--CoA ligase (hexadecanoate), EC 6.2.1.3
   ATP + Coenzyme A + Hexadecanoate (n-C16:0) <-> AMP + Palmitoyl-CoA (n-C16:0CoA) + Diphosphate  (cytosol)
   Genes: 0000000.0.peg.1036 or 0000000.0.peg.269 or 0000000.0.peg.497 or 0000000.0.peg.502 or 0000000.0.peg.968

2. fatty-acid--CoA ligase (hexadecenoate), EC 3.1.2.14
   ATP + Coenzyme A + Hexadecenoate (n-C16:1) <-> AMP + Hexadecenoyl-CoA (n-C16:1CoA) + Diphosphate  (cytosol)
   Genes: 0000000.0.peg.1036 or 0000000.0.peg.269 or 0000000.0.peg.497 or 0000000.0.peg.502 or 0000000.0.peg.968

3. fatty-acid--CoA ligase (octadecanoate), EC 6.2.1.3
   ATP + Coenzyme A + octadecanoate (n-C18:0) <-> AMP + Diphosphate + Stearoyl-CoA (n-C18:0CoA)  (cytosol)
   Genes: 0000000.0.peg.1036 or 0000000.0.peg.269 or 0000000.0.peg.497 or 0000000.0.peg.502 or 0000000.0.peg.968

4. fatty-acid--CoA ligase (octadecenoate), EC 6.2.1.3
   ATP + Coenzyme A + octadecenoate (n-C18:1) <-> AMP + Octadecenoyl-CoA (n-C18:1CoA) + Diphosphate  (cytosol)
   Genes: 0000000.0.peg.1036 or 0000000.0.peg.269 or 0000000.0.peg.497 or 0000000.0.peg.502 or 0000000.0.peg.968

Genes: 0000000.0.peg.1036, 0000000.0.peg.269, 0000000.0.peg.497, 0000000.0.peg.502, 0000000.0.peg.968

Subsystem: Fatty acid activation